AGORA2 Acinetobacter baumannii NIPH 80: Arginine and proline metabolism
Organism: Acinetobacter baumannii NIPH 80
26 reactions and 33 genes.

reaction | equation | compartment | EC | gene rule | PMID
trans-4-Hydroxy-L-proline 2-epimerase | trans-4-hydroxy-L-proline ⇌ cis-4-Hydroxy-D-proline | cytosol | 5.1.1.8 | F913_RS18260 | -
cis-4-Hydroxy-D-proline:oxygen oxidoreductase (deaminating) | cis-4-Hydroxy-D-proline + O2 → 1-Pyrroline-4-hydroxy-2-carboxylate + Hydrogen peroxide + H+ | cytosol | 1.4.3.3 | F913_RS18255 | -
1-Pyrroline-4-hydroxy-2-carboxylate aminohydrolase (decyclizing) | 1-Pyrroline-4-hydroxy-2-carboxylate + H2O + H+ ⇌ 2,5-Dioxopentanoate + Ammonium | cytosol | 3.5.4.22 | F913_RS18275 | -
5-deoxyadenosine nuclosidase | 5-Deoxyadenosine + H2O → 5-deoxyribose + Adenine | cytosol | - | - | -
acetylglutamate kinase | N-acetyl-L-glutamate(2-) + ATP → N-acetyl-L-gamma-glutamyl phosphate(3-) + ADP | cytosol | 2.7.2.8 | 1217629.3.3393_19_1.peg | -
acetylornithine transaminase | N(2)-acetyl-L-ornithine + 2-Oxoglutarate ⇌ 2-acetamido-5-oxopentanoate + L-glutamate | cytosol | 2.6.1.11 | 1217629.3.2098_7.peg | -
glutamate 5-kinase | ATP + L-glutamate → ADP + L-Glutamate 5-phosphate | cytosol | 2.7.2.11 | 1217629.3.1436.peg | -
Glutamate-5-semialdehyde dehydrogenase, reversible | L-Glutamate 5-phosphate + H+ + NADPH ⇌ L-Glutamate 5-semialdehyde + NADP+ + phosphate | cytosol | 1.2.1.41 | 1217629.3.3551.peg | -
Adenosylmethionine Decarboxylase | S-Adenosyl-L-methionine + H+ → S-Adenosylmethioninamine + CO2 | cytosol | 4.1.1.50 | - | -
allophanate hydrolase | Allophanate + H2O + 3 H+ → 2 CO2 + 2 Ammonium | cytosol | 3.5.1.54 | F913_RS18355 or (F913_RS18435 and F913_RS18435) | -
Arginine deiminase | L-arginine + H2O → L-citrulline + Ammonium | cytosol | 3.5.3.6 | - | -
Arginine succinyltransferase | L-arginine + Succinyl-CoA → CoA + H+ + N2-Succinyl-L-arginine | cytosol | 2.3.1.109 | F913_RS19515 or F913_RS06420 | -
Succinylarginine dihydrolase | 2 H2O + 2 H+ + N2-Succinyl-L-arginine → CO2 + 2 Ammonium + N2-Succinyl-L-ornithine | cytosol | 2.6.1.69 | F913_RS06430 | -
Succinylornithine transaminase | 2-Oxoglutarate + N2-Succinyl-L-ornithine → L-glutamate + N2-Succinyl-L-glutamate 5-semialdehyde | cytosol | 2.6.1.81 | F913_RS19520 or F913_RS06415 | -
Succinylglutamic semialdehyde dehydrogenase | H2O + NAD+ + N2-Succinyl-L-glutamate 5-semialdehyde → 2 H+ + NADH + N2-Succinyl-L-glutamate | cytosol | 1.2.1.71 | F913_RS06425 | -
Succinylglutamate desuccinylase | H2O + N2-Succinyl-L-glutamate → L-glutamate + Succinate | cytosol | 3.5.1.96 | F913_RS06435 | -
Carbamate kinase | ATP + CO2 + Ammonium ⇌ ADP + Carbamoyl phosphate + 2 H+ | cytosol | 2.7.2.2 | - | -
L-Erythro-4-Hydroxyglutamate:2-Oxoglutarate Aminotransferase | 2-Oxoglutarate + erythro-4-hydroxy-L-glutamate(1-) → 4-hydroxy-2-oxoglutarate(2-) + L-glutamate | cytosol | 2.6.1.1 | F913_RS23505 or F913_RS17570 or F913_RS11790 or F913_RS04950 or F913_RS17305 | -
2-dehydro-3-deoxy-phosphogluconate aldolase | 4-hydroxy-2-oxoglutarate(2-) ⇌ glyoxylate + Pyruvate | cytosol | 4.1.2.14 | F913_RS22160 and F913_RS22160 | -
methylthioadenosine nucleosidase | 5-Methylthioadenosine + H2O → 5-Methylthio-D-ribose + Adenine | cytosol | 3.2.2.16 | F913_RS08625 and F913_RS08625 | -
ornithine transaminase | 2-Oxoglutarate + Ornithine → L-Glutamate 5-semialdehyde + L-glutamate | cytosol | 2.6.1.13 | - | -
L-ProlineNADP+ 5-oxidoreductase | NADP+ + L-proline ⇌ 1-Pyrroline-5-carboxylate + 2 H+ + NADPH | cytosol | 1.5.1.2 | F913_RS18715 or F913_RS21560 | -
L-ProlineNAD+ 5-Oxidoreductase | NAD+ + L-proline → 1-Pyrroline-5-carboxylate + 2 H+ + NADH | cytosol | 1.5.1.2, 1.5.99.8 | F913_RS21560 or F913_RS18715 | -
Proline Dehydrogenase | FAD + L-proline → 1-Pyrroline-5-carboxylate + FADH2 + H+ | cytosol | 1.5.-.-, 1.5.99.8 | F913_RS16995 | -
Proline dehydrogenase (trans-4-Hydroxy-L-proline) | trans-4-hydroxy-L-proline + FAD ⇌ L-1-Pyrroline-3-hydroxy-5-carboxylate + FADH2 + H+ | cytosol | 1.5.99.8 | F913_RS16995 | -
urease | H2O + 2 H+ + Urea → CO2 + 2 Ammonium | cytosol | 3.5.1.5 | (F913_RS19910 and F913_RS19905 and F913_RS19895) or (F913_RS19890 and F913_RS19885 and F913_RS19880 and F913_RS19915) | -